Biosynthesis of cofactors - Citrifermentans bemidjiense (part 2 of 2)
KEGG pathway gbm01240
Organism: Citrifermentans bemidjiense (Prokaryotes > Bacteria > Thermodesulfobacteriota > Citrifermentans)
Derived from the reference map by orthology, which does not show that the pathway is active here.

## Riboflavin biosynthesis, plants and bacteria, GTP => riboflavin/FMN/FAD (module M00125, partly present)
Step 8: Riboflavin => FMN. ATP + Riboflavin <=> ADP + FMN (R00549, EC 2.7.1.26). Catalysed by riboflavin kinase / FMN adenylyltransferase: ribF (Gbem_2599).
Step 9: FMN => FAD. ATP + FMN <=> Diphosphate + FAD (R00161, EC 2.7.7.2). Catalysed by riboflavin kinase / FMN adenylyltransferase: ribF.

## Heme biosynthesis, bacteria, glutamyl-tRNA => coproporphyrin III => heme (module M00926, partly present)
Step 1: L-Glutamyl-tRNA(Glu) => (S)-4-Amino-5-oxopentanoate. Reaction R04109 (hemA), as in step 1 of module M00846.
Step 2: (S)-4-Amino-5-oxopentanoate => 5-Aminolevulinate. Reaction R02272 (hemL), as in step 2 of module M00846.
Step 3: 5-Aminolevulinate => Porphobilinogen. Reaction R00036 (hemB), as in step 3 of module M00846.
Step 4: Porphobilinogen => Hydroxymethylbilane. Reaction R00084 (hemC), as in step 4 of module M00846.
Step 5: Hydroxymethylbilane => Uroporphyrinogen III. Reaction R03165 (hemD), as in step 5 of module M00846.
Step 6: Uroporphyrinogen III => Coproporphyrinogen III. Reaction R03197 (hemE), as in step 7 of module M00121.
Step 7: Coproporphyrinogen III => Coproporphyrin III. Coproporphyrinogen III + 3 Oxygen <=> Coproporphyrin III + 3 Hydrogen peroxide (R04178, EC 1.3.3.15). Catalysed by protoporphyrinogen/coproporphyrinogen III oxidase: Gbem_0218.
Step 8: Coproporphyrin III => Fe-coproporphyrin III. Fe-coproporphyrin III + 2 H+ <=> Coproporphyrin III + Fe2+ (R11329, EC 4.99.1.9). Catalysed by protoporphyrin/coproporphyrin ferrochelatase: hemH.
Step 9: Fe-coproporphyrin III => Heme. Reaction R11522. No gene is listed for this step.

## De novo pyrimidine biosynthesis, glutamine (+ PRPP) => UMP (module M00051, partly present)
Step 1: L-Glutamine => Carbamoyl phosphate. 2 ATP + L-Glutamine + HCO3- + H2O <=> 2 ADP + Orthophosphate + L-Glutamate + Carbamoyl phosphate (R00575, EC 6.3.5.5). Catalysed by carbamoyl-phosphate synthase large subunit: carB (Gbem_1900); carbamoyl-phosphate synthase small subunit: carA (Gbem_1898).
Step 2: Carbamoyl phosphate => N-Carbamoyl-L-aspartate. Carbamoyl phosphate + L-Aspartate <=> Orthophosphate + N-Carbamoyl-L-aspartate (R01397, EC 2.1.3.2). Catalysed by aspartate carbamoyltransferase catalytic subunit: pyrB (Gbem_1896).
Step 3: N-Carbamoyl-L-aspartate => (S)-Dihydroorotate. (S)-Dihydroorotate + H2O <=> N-Carbamoyl-L-aspartate (R01993, EC 3.5.2.3). Catalysed by dihydroorotase: pyrC (Gbem_1897).
Step 4: (S)-Dihydroorotate => Orotate. (S)-Dihydroorotate + NAD+ <=> Orotate + H+ + NADH (R01869, EC 1.3.1.14). Catalysed by dihydroorotate dehydrogenase electron transfer subunit: pyrK (Gbem_2400); dihydroorotate dehydrogenase (NAD+) catalytic subunit: pyrD (Gbem_2399).
Step 5: Orotate + 5-Phospho-alpha-D-ribose 1-diphosphate => Orotidine 5'-phosphate. Orotidine 5'-phosphate + Diphosphate <=> Orotate + 5-Phospho-alpha-D-ribose 1-diphosphate (R01870, EC 2.4.2.10). Catalysed by orotate phosphoribosyltransferase: pyrE (Gbem_2328).
Step 6: Orotidine 5'-phosphate => UMP. Orotidine 5'-phosphate <=> UMP + CO2 (R00965, EC 4.1.1.23). Catalysed by orotidine-5'-phosphate decarboxylase: pyrF (Gbem_2890).

## Cobalamin biosynthesis, aerobic, uroporphyrinogen III => precorrin 2 => cobyrinate a,c-diamide (module M00925, partly present)
Step 1: Uroporphyrinogen III => Precorrin 2. Reaction R03194 (hemD), as in step 6 of module M00846.
Step 2: Precorrin 2 => Precorrin 3A. S-Adenosyl-L-methionine + Precorrin 2 <=> S-Adenosyl-L-homocysteine + Precorrin 3A + H+ (R03948, EC 2.1.1.130). Catalysed by precorrin-2/cobalt-factor-2 C20-methyltransferase: cbiL.
Step 3: Precorrin 3A => Precorrin 3B. Reaction R05217. No gene is listed for this step.
Step 4: Precorrin 3B => Precorrin 4. Reaction R05180. No gene is listed for this step.
Step 5: Precorrin 4 => Precorrin 5. S-Adenosyl-L-methionine + Precorrin 4 <=> S-Adenosyl-L-homocysteine + Precorrin 5 (R05181, EC 2.1.1.133). Catalysed by precorrin-4/cobalt-precorrin-4 C11-methyltransferase: cbiF.
Step 6: Precorrin 5 => Precorrin 6X. Reaction R05219. No gene is listed for this step.
Step 7: Precorrin 6X => Precorrin 6Y. Reaction R05150. No gene is listed for this step.
Step 8: Precorrin 6Y => Precorrin 8X. 2 S-Adenosyl-L-methionine + Precorrin 6Y <=> 2 S-Adenosyl-L-homocysteine + Precorrin 8X + CO2 (R05149, EC 2.1.1.132). Catalysed by precorrin-6B C5,15-methyltransferase / cobalt-precorrin-6B C5,C15-methyltransferase: cbiET.
Step 9: Precorrin 8X <=> Hydrogenobyrinate (R05177, EC 5.4.99.61). Catalysed by precorrin-8X/cobalt-precorrin-8 methylmutase: cbiC.
Step 10: Hydrogenobyrinate => Hydrogenobyrinate a,c diamide. Hydrogenobyrinate + 2 L-Glutamine + 2 ATP + 2 H2O <=> Hydrogenobyrinate a,c diamide + 2 Orthophosphate + 2 L-Glutamate + 2 ADP (R05224, EC 6.3.5.9). Catalysed by cobyrinic acid a,c-diamide synthase: cbiA.
Step 11: Hydrogenobyrinate a,c diamide => Cob(II)yrinate a,c diamide. Reaction R05227. No gene is listed for this step.

## Thiamine biosynthesis, prokaryotes, AIR (+ DXP/tyrosine) => TMP/TPP (module M00127, partly present)
Step 1: Sulfur-carrier protein => Adenylyl-[sulfur-carrier protein]. Reaction R07459. No gene is listed for this step.
Step 2: Adenylyl-[sulfur-carrier protein] => Thiocarboxy-[sulfur-carrier protein]. Reaction R07461. No gene is listed for this step.
Step 3: New starting compound: L-Tyrosine => Iminoglycine. Reaction R10246. No gene is listed for this step.
Step 4: 1-Deoxy-D-xylulose 5-phosphate + Iminoglycine + Thiocarboxy-[sulfur-carrier protein] => 2-[(2R,5Z)-2-Carboxy-4-methylthiazol-5(2H)-ylidene]ethyl phosphate. 1-Deoxy-D-xylulose 5-phosphate + Iminoglycine + Thiocarboxy-[sulfur-carrier protein] <=> 2-[(2R,5Z)-2-Carboxy-4-methylthiazol-5(2H)-ylidene]ethyl phosphate + Sulfur-carrier protein + 2 H2O (R10247, EC 2.8.1.10). Catalysed by thiazole synthase: thiG (Gbem_0653).
Step 5: 2-[(2R,5Z)-2-Carboxy-4-methylthiazol-5(2H)-ylidene]ethyl phosphate => 2-(2-Carboxy-4-methylthiazol-5-yl)ethyl phosphate. Reaction R09977. No gene is listed for this step.
Step 6: New starting compound: Aminoimidazole ribotide => 4-Amino-2-methyl-5-(phosphooxymethyl)pyrimidine. Aminoimidazole ribotide + S-Adenosyl-L-methionine <=> 4-Amino-2-methyl-5-(phosphooxymethyl)pyrimidine + 5'-Deoxyadenosine + L-Methionine + Formate + CO (R03472, EC 4.1.99.17). Catalysed by phosphomethylpyrimidine synthase: thiC-1 (Gbem_3463).
Step 7: 4-Amino-2-methyl-5-(phosphooxymethyl)pyrimidine => 4-Amino-5-hydroxymethyl-2-methylpyrimidine diphosphate. ATP + 4-Amino-2-methyl-5-(phosphooxymethyl)pyrimidine <=> ADP + 4-Amino-5-hydroxymethyl-2-methylpyrimidine diphosphate (R04509, EC 2.7.4.7). Catalysed by hydroxymethylpyrimidine kinase / phosphomethylpyrimidine kinase / thiamine-phosphate diphosphorylase: thiE_thiD (Gbem_3462).
Step 8: 4-Amino-5-hydroxymethyl-2-methylpyrimidine diphosphate + 2-(2-Carboxy-4-methylthiazol-5-yl)ethyl phosphate => Thiamin monophosphate. 4-Amino-5-hydroxymethyl-2-methylpyrimidine diphosphate + 2-(2-Carboxy-4-methylthiazol-5-yl)ethyl phosphate <=> Thiamin monophosphate + Diphosphate + CO2 (R10712, EC 2.5.1.3). Catalysed by thiamine-phosphate pyrophosphorylase: tenI (Gbem_0652); hydroxymethylpyrimidine kinase / phosphomethylpyrimidine kinase / thiamine-phosphate diphosphorylase: thiE_thiD.
Step 9: Thiamin monophosphate => Thiamin diphosphate. ATP + Thiamin monophosphate <=> ADP + Thiamin diphosphate (R00617, EC 2.7.4.16). Catalysed by thiamine-monophosphate kinase: thiL (Gbem_0605).

## Pyridoxal phosphate biosynthesis, erythrose-4P => pyridoxal-P (module M00124, partly present)
Step 1: D-Erythrose 4-phosphate <=> 4-Phospho-D-erythronate. Reaction R01825. No gene is listed for this step.
Step 2: 4-Phospho-D-erythronate <=> 2-Oxo-3-hydroxy-4-phosphobutanoate. Reaction R04210. No gene is listed for this step.
Step 3: 2-Oxo-3-hydroxy-4-phosphobutanoate <=> O-Phospho-4-hydroxy-L-threonine. Reaction R05085. No gene is listed for this step.
Step 4: O-Phospho-4-hydroxy-L-threonine => 2-Amino-3-oxo-4-phosphonooxybutyrate. O-Phospho-4-hydroxy-L-threonine + NAD+ <=> 2-Amino-3-oxo-4-phosphonooxybutyrate + NADH + H+ (R05681, EC 1.1.1.262). Catalysed by 4-hydroxythreonine-4-phosphate dehydrogenase: pdxA (Gbem_0078).
Step 5: 2-Amino-3-oxo-4-phosphonooxybutyrate => 3-Amino-2-oxopropyl phosphate. 2-Amino-3-oxo-4-phosphonooxybutyrate <=> 3-Amino-2-oxopropyl phosphate + CO2 (R07406, EC 1.1.1.262). Catalysed by 4-hydroxythreonine-4-phosphate dehydrogenase: pdxA.
Step 6: 3-Amino-2-oxopropyl phosphate => Pyridoxine phosphate. 3-Amino-2-oxopropyl phosphate + 1-Deoxy-D-xylulose 5-phosphate <=> Pyridoxine phosphate + Orthophosphate + 2 H2O (R05838, EC 2.6.99.2). Catalysed by pyridoxine 5-phosphate synthase: pdxJ (Gbem_2634).
Step 7: Pyridoxine phosphate => Pyridoxal phosphate. Pyridoxine phosphate + Oxygen <=> Hydrogen peroxide + Pyridoxal phosphate (R00278, EC 1.4.3.5). Catalysed by pyridoxamine 5'-phosphate oxidase: Gbem_3237.

## Molybdenum cofactor biosynthesis, GTP => molybdenum cofactor (module M00880, partly present)
Step 1: GTP => (8S)-3',8-Cyclo-7,8-dihydroguanosine 5'-triphosphate. GTP + S-Adenosyl-L-methionine + Reduced acceptor <=> (8S)-3',8-Cyclo-7,8-dihydroguanosine 5'-triphosphate + 5'-Deoxyadenosine + L-Methionine + Acceptor (R09394, EC 4.1.99.22). Catalysed by GTP 3',8-cyclase: moaA-1 (Gbem_1354), moaA-2 (Gbem_1436), moaA-3 (Gbem_2272).
Step 2: (8S)-3',8-Cyclo-7,8-dihydroguanosine 5'-triphosphate => Precursor Z. (8S)-3',8-Cyclo-7,8-dihydroguanosine 5'-triphosphate + H2O <=> Precursor Z + Diphosphate (R11372, EC 4.6.1.17). Catalysed by cyclic pyranopterin monophosphate synthase: moaC-1 (Gbem_1348), moaC-2 (Gbem_2274).
Step 3: Precursor Z => Molybdopterin. Reaction R09395. No gene is listed for this step.
Step 4: Molybdopterin => Adenylated molybdopterin. ATP + Molybdopterin <=> Diphosphate + Adenylated molybdopterin (R09726, EC 2.7.7.75). Catalysed by molybdopterin adenylyltransferase: moaB (Gbem_2275).
Step 5: Adenylated molybdopterin => Molybdoenzyme molybdenum cofactor. Adenylated molybdopterin + Molybdate <=> Molybdoenzyme molybdenum cofactor + AMP + H2O (R09735, EC 2.10.1.1). Catalysed by molybdopterin molybdotransferase: moeA-1 (Gbem_1349), moeA-2 (Gbem_2149), moeA-3 (Gbem_2273).

## C1-unit interconversion, prokaryotes (module M00140, partly present)
Step 1: Tetrahydrofolate => 5,10-Methylenetetrahydrofolate. 5,10-Methylenetetrahydrofolate + Glycine + H2O <=> Tetrahydrofolate + L-Serine (R00945, EC 2.1.2.1). Catalysed by glycine hydroxymethyltransferase: glyA (Gbem_3102).
Step 2: 5,10-Methylenetetrahydrofolate <=> 5,10-Methenyltetrahydrofolate. 5,10-Methylenetetrahydrofolate + NADP+ <=> 5,10-Methenyltetrahydrofolate + NADPH (R01220, EC 1.5.1.5). Catalysed by methylenetetrahydrofolate dehydrogenase (NADP+) / methenyltetrahydrofolate cyclohydrolase: folD-2 (Gbem_1497), folD-1 (Gbem_2920).
Step 3: 5,10-Methenyltetrahydrofolate <=> 10-Formyltetrahydrofolate. 5,10-Methenyltetrahydrofolate + H2O <=> 10-Formyltetrahydrofolate + H+ (R01655, EC 3.5.4.9). Catalysed by methylenetetrahydrofolate dehydrogenase (NADP+) / methenyltetrahydrofolate cyclohydrolase: folD-2, folD-1.
Step 4: 10-Formyltetrahydrofolate => Tetrahydrofolate. Reaction R00943. No gene is listed for this step.

## Biotin biosynthesis, pimeloyl-ACP/CoA => biotin (module M00123, partly present)
Step 1: Pimeloyl-[acyl-carrier protein] => 8-Amino-7-oxononanoate. Reaction R10124. No gene is listed for this step.
Step 2: New starting compound: Pimeloyl-CoA => 8-Amino-7-oxononanoate. Reaction R03210. No gene is listed for this step.
Step 3: 8-Amino-7-oxononanoate => 7,8-Diaminononanoate. S-Adenosyl-L-methionine + 8-Amino-7-oxononanoate <=> S-Adenosyl-4-methylthio-2-oxobutanoate + 7,8-Diaminononanoate (R03231, EC 2.6.1.62). Catalysed by adenosylmethionine---8-amino-7-oxononanoate aminotransferase: bioA (Gbem_2051).
Step 4: 7,8-Diaminononanoate => Dethiobiotin. ATP + 7,8-Diaminononanoate + CO2 <=> ADP + Orthophosphate + Dethiobiotin (R03182, EC 6.3.3.3). Catalysed by dethiobiotin synthetase: bioD (Gbem_2052).
Step 5: Dethiobiotin => Biotin. Dethiobiotin + Sulfur donor + 2 S-Adenosyl-L-methionine + 2 e- + 2 H+ <=> Biotin + 2 L-Methionine + 2 5'-Deoxyadenosine (R01078, EC 2.8.1.6). Catalysed by biotin synthase: bioB (Gbem_2053).

## Further reactions
Demethylmenaquinol => Menaquinol. Demethylmenaquinol + S-Adenosyl-L-methionine <=> Menaquinol + S-Adenosyl-L-homocysteine (R09736, EC 2.1.1.163). Catalysed by demethylmenaquinone methyltransferase / 2-methoxy-6-polyprenyl-1,4-benzoquinol methylase: Gbem_0894.
4-Hydroxybenzoate + all-trans-Polyprenyl diphosphate => 4-Hydroxy-3-polyprenylbenzoate. all-trans-Polyprenyl diphosphate + 4-Hydroxybenzoate <=> 4-Hydroxy-3-polyprenylbenzoate + Diphosphate (R05000, EC 2.5.1.39). Catalysed by 4-hydroxybenzoate polyprenyltransferase: Gbem_0232.
4-Hydroxy-3-polyprenylbenzoate => 2-Polyprenylphenol. 2-Polyprenylphenol + CO2 <=> 4-Hydroxy-3-polyprenylbenzoate (R04985, EC 4.1.1.98). Catalysed by 4-hydroxy-3-polyprenylbenzoate decarboxylase: Gbem_0231, Gbem_2656; flavin prenyltransferase: Gbem_0233.
2-Methoxy-6-all-trans-polyprenyl-1,4-benzoquinol => 5-Methoxy-2-methyl-3-(all-trans-polyprenyl)benzene-1,4-diol. S-Adenosyl-L-methionine + 2-Methoxy-6-all-trans-polyprenyl-1,4-benzoquinol <=> S-Adenosyl-L-homocysteine + 5-Methoxy-2-methyl-3-(all-trans-polyprenyl)benzene-1,4-diol (R09737, EC 2.1.1.201). Catalysed by demethylmenaquinone methyltransferase / 2-methoxy-6-polyprenyl-1,4-benzoquinol methylase: Gbem_0894.
L-Formylkynurenine => L-Kynurenine. L-Formylkynurenine + H2O <=> Formate + L-Kynurenine (R01959, EC 3.5.1.9). Catalysed by arylformamidase: Gbem_3555.
D-Fructose 6-phosphate => D-Mannose 6-phosphate. D-Mannose 6-phosphate <=> D-Fructose 6-phosphate (R00772, EC 5.3.1.8). Catalysed by mannose-6-phosphate isomerase: Gbem_3344.
6-(Hydroxymethyl)-7,8-dihydropterin => Dihydropteroate. 6-(Hydroxymethyl)-7,8-dihydropterin + 4-Aminobenzoate <=> Dihydropteroate + H2O (R03066, EC 2.5.1.15). Catalysed by dihydropteroate synthase: folP (Gbem_2638).
6-Hydroxymethyl-7,8-dihydropterin diphosphate => Dihydropteroate. 6-Hydroxymethyl-7,8-dihydropterin diphosphate + 4-Aminobenzoate <=> Diphosphate + Dihydropteroate (R03067, EC 2.5.1.15). Catalysed by dihydropteroate synthase: folP.
Dihydropteroate => Dihydrofolate. ATP + Dihydropteroate + L-Glutamate <=> ADP + Orthophosphate + Dihydrofolate (R02237, EC 6.3.2.12, 6.3.2.17). Catalysed by dihydrofolate synthase / folylpolyglutamate synthase: folC (Gbem_3348).
Dihydrofolate <=> Tetrahydrofolate. Tetrahydrofolate + NAD+ <=> Dihydrofolate + NADH + H+ (R00936, EC 1.5.1.3). Catalysed by dihydrofolate reductase: folA (Gbem_2799).
Dihydrofolate <=> Tetrahydrofolate. Tetrahydrofolate + NADP+ <=> Dihydrofolate + NADPH + H+ (R00939, EC 1.5.1.3). Catalysed by dihydrofolate reductase: folA.
D-Glucose 1-phosphate => UDP-glucose. UTP + D-Glucose 1-phosphate <=> Diphosphate + UDP-glucose (R00289, EC 2.7.7.9). Catalysed by UTP--glucose-1-phosphate uridylyltransferase: galU (Gbem_1498).
UDP-glucose => UDP-glucuronate. UDP-glucose + H2O + 2 NAD+ <=> UDP-glucuronate + 2 NADH + 2 H+ (R00286, EC 1.1.1.22). Catalysed by UDPglucose 6-dehydrogenase: ugd (Gbem_2287).
8-Amino-7-(carboxyamino)nonanoate => Dethiobiotin. 8-Amino-7-(carboxyamino)nonanoate + ATP <=> Dethiobiotin + ADP + Orthophosphate (R12934, EC 6.3.3.3). Catalysed by dethiobiotin synthetase: bioD.
Fe-coproporphyrin III => Heme. Fe-coproporphyrin III + 2 S-Adenosyl-L-methionine <=> Heme + 2 CO2 + 2 5'-Deoxyadenosine + 2 L-Methionine (R12002, EC 1.3.98.6). Catalysed by AdoMet-dependent heme synthase: Gbem_0015.
Phylloquinone => Phylloquinol. Phylloquinone + NADH + H+ <=> Phylloquinol + NAD+ (R03816, EC 1.6.5.2). Catalysed by NAD(P)H dehydrogenase (quinone): Gbem_3607; NAD(P)H dehydrogenase (quinone): Gbem_2877.
Heme => Heme O. Heme + H2O + trans,trans-Farnesyl diphosphate <=> Heme O + Diphosphate (R07411, EC 2.5.1.141). Catalysed by heme o synthase: ctaB (Gbem_0047).
GTP => 7,8-Dihydroneopterin 3'-triphosphate. GTP + H2O <=> 7,8-Dihydroneopterin 3'-triphosphate + Formate (R00424, EC 3.5.4.16). Catalysed by GTP cyclohydrolase IB: folE (Gbem_3692).
7,8-Dihydroneopterin 3'-triphosphate => 6-Pyruvoyltetrahydropterin. 7,8-Dihydroneopterin 3'-triphosphate <=> 6-Pyruvoyltetrahydropterin + Triphosphate (R04286, EC 4.2.3.12). Catalysed by 6-pyruvoyltetrahydropterin/6-carboxytetrahydropterin synthase: queD (Gbem_1317).
4-Methyl-5-(2-phosphooxyethyl)thiazole + 4-Amino-5-hydroxymethyl-2-methylpyrimidine diphosphate => Thiamin monophosphate. 4-Amino-5-hydroxymethyl-2-methylpyrimidine diphosphate + 4-Methyl-5-(2-phosphooxyethyl)thiazole <=> Diphosphate + Thiamin monophosphate (R03223, EC 2.5.1.3). Catalysed by thiamine-phosphate pyrophosphorylase: tenI; hydroxymethylpyrimidine kinase / phosphomethylpyrimidine kinase / thiamine-phosphate diphosphorylase: thiE_thiD.
Menaquinone => Menaquinol. Menaquinone + H+ + NADH <=> Menaquinol + NAD+ (R02964, EC 1.6.5.2). Catalysed by NAD(P)H dehydrogenase (quinone): Gbem_3607; NAD(P)H dehydrogenase (quinone): Gbem_2877.
NAD+ => NADP+. ATP + NAD+ <=> ADP + NADP+ (R00104, EC 2.7.1.23). Catalysed by NAD+ kinase: ppnK (Gbem_2445).
6-Hydroxymethyl-7,8-dihydropterin diphosphate => N-[(7,8-Dihydropterin-6-yl)methyl]-4-(beta-D-ribofuranosyl)aniline 5'-phosphate. 6-Hydroxymethyl-7,8-dihydropterin diphosphate + 4-(beta-D-Ribofuranosyl)aniline 5'-phosphate <=> N-[(7,8-Dihydropterin-6-yl)methyl]-4-(beta-D-ribofuranosyl)aniline 5'-phosphate + Diphosphate (R10339, EC 2.5.1.105). Catalysed by 7,8-dihydropterin-6-yl-methyl-4-(beta-D-ribofuranosyl)aminobenzene 5'-phosphate synthase: Gbem_3848.
Dihydrofolate <=> Folate. Dihydrofolate + NAD+ <=> Folate + NADH + H+ (R02235, EC 1.5.1.3). Catalysed by dihydrofolate reductase: folA.
Folate => Tetrahydrofolate. Tetrahydrofolate + 2 NAD+ <=> Folate + 2 NADH + 2 H+ (R00937, EC 1.5.1.3). Catalysed by dihydrofolate reductase: folA.
Tetrahydrofolate <=> THF-L-glutamate. ATP + Tetrahydrofolate + L-Glutamate <=> ADP + Orthophosphate + THF-L-glutamate (R00942, EC 6.3.2.17). Catalysed by dihydrofolate synthase / folylpolyglutamate synthase: folC.
Folate => Tetrahydrofolate. Tetrahydrofolate + 2 NADP+ <=> Folate + 2 NADPH + 2 H+ (R00940, EC 1.5.1.3). Catalysed by dihydrofolate reductase: folA.
Dihydrofolate <=> Folate. Dihydrofolate + NADP+ <=> Folate + NADPH + H+ (R02236, EC 1.5.1.3). Catalysed by dihydrofolate reductase: folA.
UDP-glucuronate <=> UDP-D-galacturonate (R01385, EC 5.1.3.6). Catalysed by UDP-glucuronate 4-epimerase: uge (Gbem_0861).
4-Amino-5-hydroxymethyl-2-methylpyrimidine => 4-Amino-2-methyl-5-(phosphooxymethyl)pyrimidine. ATP + 4-Amino-5-hydroxymethyl-2-methylpyrimidine <=> ADP + 4-Amino-2-methyl-5-(phosphooxymethyl)pyrimidine (R03471, EC 2.7.1.49). Catalysed by hydroxymethylpyrimidine kinase / phosphomethylpyrimidine kinase / thiamine-phosphate diphosphorylase: thiE_thiD.
Enzyme N6-(dihydrolipoyl)lysine <=> Enzyme N6-(lipoyl)lysine. Enzyme N6-(dihydrolipoyl)lysine + NAD+ <=> Enzyme N6-(lipoyl)lysine + NADH + H+ (R07618, EC 1.8.1.4). Catalysed by dihydrolipoyl dehydrogenase: lpdA-1 (Gbem_0706).
L-Methionine => S-Adenosyl-L-methionine. Orthophosphate + Diphosphate + S-Adenosyl-L-methionine <=> ATP + L-Methionine + H2O (R00177, EC 2.5.1.6). Catalysed by S-adenosylmethionine synthetase: metK-1 (Gbem_1341), metK-3 (Gbem_1725), metK-2 (Gbem_3284).
Nicotinamide => Nicotinate. Nicotinamide + H2O <=> Nicotinate + Ammonia (R01268, EC 3.5.1.19). Catalysed by nicotinamidase/pyrazinamidase: Gbem_1963.
Nicotinate => Nicotinate D-ribonucleotide. Nicotinate D-ribonucleotide + Diphosphate + ADP + Orthophosphate <=> Nicotinate + 5-Phospho-alpha-D-ribose 1-diphosphate + ATP + H2O + H+ (R01724, EC 6.3.4.21). Catalysed by nicotinate phosphoribosyltransferase: Gbem_1964.
Cob(I)alamin => Cobamide coenzyme. ATP + Cob(I)alamin <=> Triphosphate + Cobamide coenzyme (R01492, EC 2.5.1.17). Catalysed by cob(I)alamin adenosyltransferase: cobA-1, cobA-2.
L-Cysteine => [Enzyme]-S-sulfanylcysteine. [Enzyme]-cysteine + L-Cysteine <=> [Enzyme]-S-sulfanylcysteine + L-Alanine (R07460, EC 2.8.1.7). Catalysed by cysteine desulfurase: nifS (Gbem_1569).
7,8-Dihydrobiopterin => Tetrahydrobiopterin. Tetrahydrobiopterin + NADP+ <=> 7,8-Dihydrobiopterin + NADPH + H+ (R11765, EC 1.5.1.3). Catalysed by dihydrofolate reductase: folA.
THF-polyglutamate <=> THF-polyglutamate. ATP + THF-polyglutamate(n) + L-Glutamate <=> ADP + Orthophosphate + THF-polyglutamate(n+1) (R04241, EC 6.3.2.17). Catalysed by dihydrofolate synthase / folylpolyglutamate synthase: folC.

## Other genes on the map
folK (Gbem_0608): 2-amino-4-hydroxy-6-hydroxymethyldihydropteridine pyrophosphokinase [K00950; EC 2.7.6.3]

## Modules complete in this genome
Adenine ribonucleotide biosynthesis, IMP => ADP,ATP (M00049)
Pyrimidine ribonucleotide biosynthesis, UMP => UDP/UTP,CDP/CTP (M00052)
NAD biosynthesis, aspartate => quinolinate => NAD (M00115)
Pantothenate biosynthesis, valine/L-aspartate => pantothenate (M00119)
Coenzyme A biosynthesis, pantothenate => CoA (M00120)
Cobalamin biosynthesis, cobyrinate a,c-diamide => cobalamin (M00122)
Siroheme biosynthesis, glutamyl-tRNA => siroheme (M00846)
Lipoic acid biosynthesis, plants and bacteria, octanoyl-ACP => dihydrolipoyl-E2/H (M00881)
Menaquinone biosynthesis, futalosine pathway (M00930)
